Enterobacter-Hormaechei (paromita98/RECONSTRUCTION-OF-GENOME-SCALE-METABOLIC-MODEL): adenine and adenosine salvage II
Organism: Enterobacter hormaechei
6 reactions and 3 genes.

1. Adenosine ribohydrolase, EC 3.2.2.1
   H2O + Adenosine → Adenine + D-Ribose  (cytosol)
   Genes: NZ_CP035385_1_1270762_1269830

2. AMP:diphosphate phospho-D-ribosyltransferase, EC 2.4.2.7
   Adenine + PRPP → PPi + H+ + AMP  (cytosol)
   Genes: NZ_CP035385_1_1081823_1082359

3. Adenosine ribohydrolase, EC 3.2.2.1
   H2O + Adenosine ⇌ Adenine + beta-D-Ribofuranose  (cytosol)
   Genes: NZ_CP035385_1_1270762_1269830

4. GMP:diphosphate 5-phospho-alpha-D-ribosyltransferase, EC 2.4.2.22
   PRPP + Guanine → PPi + H+ + GMP  (cytosol)
   Genes: NZ_CP035385_1_1081823_1082359 or NZ_CP035385_1_886522_886977

5. 1-(5'-Phosphoribosyl)-5-amino-4-imidazolecarboxamide:pyrophosphate phosphoribosyltransferase, EC 2.4.2.7
   PRPP + 5-Amino-4-imidazolecarboxyamide → PPi + H+ + AICAR  (cytosol)
   Genes: NZ_CP035385_1_1081823_1082359

6. adenine phosphoribosyltransferase, EC 2.4.2.7
   PPi + H+ + AICAR ⇌ PRPP + C04051  (cytosol)
   Genes: NZ_CP035385_1_1081823_1082359